One subsystem of The Consensus Genome-Scale Metabolic Model of Yeast (hongzhonglu/digital_cell_course), a genome-scale metabolic model of an organism or community that the file does not name: 23 reactions and 18 genes.

reaction | equation | compartment | EC | gene rule | PMID
2-aceto-2-hydroxybutanoate synthase | 2-oxobutanoate + H+ + pyruvate -> (S)-2-acetyl-2-hydroxybutanoate + carbon dioxide | mitochondrion | 2.2.1.6 | (COBRAProtein98 [ILV6] and COBRAProtein682 [ILV2]) or COBRAProtein682 [ILV2] | 8972574
ketol-acid reductoisomerase (2-aceto-2-hydroxybutanoate) | (S)-2-acetyl-2-hydroxybutanoate + H+ + NADPH -> (2R,3R)-2,3-dihydroxy-3-methylpentanoate + NADP(+) | mitochondrion | 1.1.1.86 | COBRAProtein636 [ILV5] | 3027658
dihydroxy-acid dehydratase (2,3-dihydroxy-3-methylpentanoate) | (2R,3R)-2,3-dihydroxy-3-methylpentanoate -> (S)-3-methyl-2-oxopentanoate + H2O | mitochondrion | 4.2.1.9 | COBRAProtein493 [ILV3] | 14576278
isoleucine transaminase | 2-oxoglutarate + L-isoleucine <-> (S)-3-methyl-2-oxopentanoate + L-glutamate | mitochondrion | 2.6.1.42 | COBRAProtein427 [BAT1] | 8798704
leucine transaminase | 2-oxoglutarate + L-leucine <-> 4-methyl-2-oxopentanoate + L-glutamate | mitochondrion | 2.6.1.42 | COBRAProtein427 [BAT1] | 8798704
valine transaminase, mitochondiral | 2-oxoglutarate + L-valine <-> 3-methyl-2-oxobutanoate + L-glutamate | mitochondrion | 2.6.1.42 | COBRAProtein427 [BAT1] | 9748245
3-methyl-2-oxobutanoate hydroxymethyltransferase | 3-methyl-2-oxobutanoate + 5,10-methylenetetrahydrofolate + H2O -> 2-dehydropantoate + THF | mitochondrion | 2.1.2.11 | COBRAProtein72 [ECM31] | -
2-dehydropantoate 2-reductase | 2-dehydropantoate + H+ + NADPH -> (R)-pantoate + NADP(+) | cytoplasm | 1.1.1.169 | COBRAProtein406 [PAN5] | -
pantothenate synthase | (R)-pantoate + ATP + beta-alanine -> (R)-pantothenate + AMP + diphosphate + H+ | cytoplasm | 6.3.2.1 | COBRAProtein448 [PAN6] | -
pantothenate kinase | (R)-pantothenate + ATP -> (R)-4'-phosphopantothenic acid + ADP + H+ | cytoplasm | 2.7.1.33 | COBRAProtein234 [CAB1] | -
phosphopantothenate-cysteine ligase | (R)-4'-phosphopantothenic acid + CTP + L-cysteine -> CMP + diphosphate + H+ + N-[(R)-4-phosphonopantothenoyl]-L-cysteine | cytoplasm | 6.3.2.5 | COBRAProtein439 [CAB2] | -
phosphopantothenoylcysteine decarboxylase | H+ + N-[(R)-4-phosphonopantothenoyl]-L-cysteine -> carbon dioxide + pantetheine 4'-phosphate | cytoplasm | 4.1.1.36 | (COBRAProtein533 [CAB3] and COBRAProtein567 [SIS2] and COBRAProtein789 [VHS3]) or (COBRAProtein533 [CAB3] and COBRAProtein567 [SIS2]) or (COBRAProtein533 [CAB3] and COBRAProtein789 [VHS3]) or COBRAProtein533 [CAB3] | -
pantetheine-phosphate adenylyltransferase | ATP + H+ + pantetheine 4'-phosphate -> 3'-dephospho-CoA + diphosphate | cytoplasm | 2.7.7.3 | COBRAProtein381 [CAB4] | 19266201
2-oxo-4-methyl-3-carboxypentanoate decarboxylation | (2S)-2-isopropyl-3-oxosuccinate + H+ -> 4-methyl-2-oxopentanoate + carbon dioxide | cytoplasm | 2.6.1.42 | COBRAProtein513 [BAT2] | -
leucine transaminase | 2-oxoglutarate + L-leucine <-> 4-methyl-2-oxopentanoate + L-glutamate | cytoplasm | 2.6.1.42 | COBRAProtein513 [BAT2] | 9748245
isoleucine transaminase | 2-oxoglutarate + L-isoleucine <-> (S)-3-methyl-2-oxopentanoate + L-glutamate | cytoplasm | 2.6.1.42 | COBRAProtein513 [BAT2] | 8798704
valine transaminase | 2-oxoglutarate + L-valine <-> 3-methyl-2-oxobutanoate + L-glutamate | cytoplasm | 2.6.1.42 | COBRAProtein513 [BAT2] | 9748245
2-oxo-4-methyl-3-carboxypentanoate decarboxylation | (2S)-2-isopropyl-3-oxosuccinate + H+ -> 4-methyl-2-oxopentanoate + carbon dioxide | mitochondrion | 2.6.1.42 | COBRAProtein427 [BAT1] | -
acetolactate synthase | H+ + 2 pyruvate -> 2-acetyllactic acid + carbon dioxide | mitochondrion | 2.2.1.6 | (COBRAProtein98 [ILV6] and COBRAProtein682 [ILV2]) or COBRAProtein682 [ILV2] | 8972574
acetohydroxy acid isomeroreductase | 2-acetyllactic acid + H+ + NADPH -> (R)-2,3-dihydroxy-3-methylbutanoate + NADP(+) | mitochondrion | 1.1.1.86 | COBRAProtein636 [ILV5] | 8972574
dihydroxy-acid dehydratase (2,3-dihydroxy-3-methylbutanoate) | (R)-2,3-dihydroxy-3-methylbutanoate -> 3-methyl-2-oxobutanoate + H2O | mitochondrion | 4.2.1.9 | COBRAProtein493 [ILV3] | 14576278
dephospho-CoA kinase | 3'-dephospho-CoA + ATP -> ADP + coenzyme A + H+ | mitochondrion | 2.7.1.24 | COBRAProtein181 [CAB5] | -
L-aminoadipate-semialdehyde dehydrogenase (NADPH) | ATP + H+ + L-2-aminoadipate + NADPH -> AMP + diphosphate + L-allysine + NADP(+) | cytoplasm | 1.2.1.31, 1.2.1.95, 2.7.8.7 | COBRAProtein60 [LYS2] and COBRAProtein321 [LYS5] | 3928261

Subsystem: Pantothenate and CoA biosynthesis